output_orthofinder_from_CFT073 (PaulineGHG/aucomana): glycolysis I (from glucose 6-phosphate)
Organism: an organism or community that the file does not name
12 reactions and 17 genes.

reaction | equation | compartment | EC | gene rule | PMID
Enolase | 2-phospho-D-glycerate ⇌ H2O + phosphoenolpyruvate | cytosol | - | SF2794 | -
Pyruvate kinase I | H+ + phosphoenolpyruvate + ADP → pyruvate + ATP | cytosol | - | (SF1705) or (SF1864) | -
Phosphoenolpyruvate synthase | H2O + ATP + pyruvate ⇌ 2 H+ + phosphate + phosphoenolpyruvate + AMP | cytosol | - | SF1528 | -
Probable phosphoglycerate mutase 2 | 2-phospho-D-glycerate ⇌ 3-phospho-D-glycerate | cytosol | - | (SF3651) or (SF4427) or (SF0549) | -
Phosphoglycerate kinase | 3-phospho-D-glycerate + ATP ⇌ 3-phospho-D-glyceroyl phosphate + ADP | cytosol | - | SF2911 | -
Glyceraldehyde 3-phosphate dehydrogenase A | D-glyceraldehyde 3-phosphate + phosphate + NAD+ ⇌ H+ + 3-phospho-D-glyceroyl phosphate + NADH | cytosol | - | (SF1795) or (SF1444) | -
Probable phosphoglycerate mutase 2 | 2-phospho-D-glycerate ⇌ 3-phospho-D-glycerate | cytosol | - | (SF3651) or (SF4427) or (SF0549) | -
Glucose-6-phosphate isomerase | D-glucopyranose 6-phosphate ⇌ β-D-fructofuranose 6-phosphate | cytosol | - | SF4180 | -
6-phosphofructokinase isozyme 2 | ATP + β-D-fructofuranose 6-phosphate → H+ + ADP + β-D-fructose 1,6-bisphosphate | cytosol | - | (SF1507) or (SF3994) | -
Fructose-bisphosphate aldolase class II | β-D-fructose 1,6-bisphosphate ⇌ glycerone phosphate + D-glyceraldehyde 3-phosphate | cytosol | - | (SF2910) or (SF2159) | -
Triosephosphate isomerase | D-glyceraldehyde 3-phosphate ⇌ glycerone phosphate | cytosol | - | SF3997 | -
Fructose-1,6-bisphosphatase | β-D-fructose 1,6-bisphosphate + H2O → phosphate + β-D-fructofuranose 6-phosphate | cytosol | - | SF4258 | -

Genes: SF2794, SF3651, SF4427, SF0549, SF1507, SF3994, SF2910, SF2159, SF4258, SF1795, SF1444, SF1705, SF1864, SF1528, SF4180, SF2911, SF3997